# Cardiolipin Biosynthesis CL(16:0/22:5(7Z,10Z,13Z,16Z,19Z)/22:5(4Z,7Z,10Z,13Z,16Z)/20:5(5Z,8Z,11Z,14Z,17Z)) (SMP0208110)

Organism: Homo sapiens
Category: Metabolite Pathway / Metabolic

## Description
Cardiolipin (CL) is an important component of the inner mitochondrial membrane where it constitutes about 20% of the total lipid composition. It is essential for the optimal function of numerous enzymes that are involved in mitochondrial energy metabolism (Wikipedia). Cardiolipin biosynthesis occurs mainly in the mitochondria, but there also exists an alternative synthesis route for CDP-diacylglycerol that takes place in the endoplasmic reticulum. This second route may supplement this pathway. All membrane-localized enzymes are coloured dark green in the image. First, dihydroxyacetone phosphate (or glycerone phosphate) from glycolysis is used by the cytosolic enzyme glycerol-3-phosphate dehydrogenase [NAD(+)] to synthesize sn-glycerol 3-phosphate. Second, the mitochondrial outer membrane enzyme glycerol-3-phosphate acyltransferase esterifies an acyl-group to the sn-1 position of sn-glycerol 3-phosphate to form 1-acyl-sn-glycerol 3-phosphate (lysophosphatidic acid or LPA). Third, the enzyme 1-acyl-sn-glycerol-3-phosphate acyltransferase converts LPA into phosphatidic acid (PA or 1,2-diacyl-sn-glycerol 3-phosphate) by esterifying an acyl-group to the sn-2 position of the glycerol backbone. PA is then transferred to the inner mitochondrial membrane to continue cardiolipin synthesis. Fourth, magnesium-dependent phosphatidate cytidylyltransferase catalyzes the conversion of PA into CDP-diacylglycerol. Fifth, CDP-diacylglycerol--glycerol-3-phosphate 3-phosphatidyltransferase synthesizes phosphatidylglycerophosphate (PGP). Sixth, phosphatidylglycerophosphatase and protein-tyrosine phosphatase dephosphorylates PGP to form phosphatidylglycerol (PG). Last, cardiolipin synthase catalyzes the synthesis of cardiolipin by transferring a phosphatidyl group from a second CDP-diacylglycerol to PG. It requires a divalent metal cation cofactor.

## Reactions among these elements
1. Dihydroxyacetone phosphate + NADH => Glycerol 3-phosphate + NAD; catalysed by Glycerol-3-phosphate dehydrogenase [NAD(+)], cytoplasmic (GPD1)
2. LysoPA(16:0/0:0) + Clupanodonoyl-CoA => PA(16:0/22:5(7Z,10Z,13Z,16Z,19Z)) + Coenzyme A; catalysed by 1-Acyl-sn-glycerol-3-phosphate acyltransferase epsilon (AGPAT5)
3. Cytidine triphosphate + PA(16:0/22:5(7Z,10Z,13Z,16Z,19Z)) => Pyrophosphate + CDP-DG(16:0/22:5(7Z,10Z,13Z,16Z,19Z)); catalysed by Phosphatidate cytidylyltransferase 2 (CDS2)
4. CDP-DG(16:0/22:5(7Z,10Z,13Z,16Z,19Z)) + Glycerol 3-phosphate => PGP(16:0/22:5(7Z,10Z,13Z,16Z,19Z)) + Cytidine monophosphate; catalysed by CDP-diacylglycerol--glycerol-3-phosphate 3-phosphatidyltransferase, mitochondrial (PGS1)

## Proteins
Glycerol-3-phosphate dehydrogenase [NAD(+)], cytoplasmic (GPD1, P21695); 1-Acyl-sn-glycerol-3-phosphate acyltransferase epsilon (AGPAT5, Q9NUQ2); Phosphatidate cytidylyltransferase 2 (CDS2, O95674); CDP-diacylglycerol--glycerol-3-phosphate 3-phosphatidyltransferase, mitochondrial (PGS1, Q32NB8); Phosphatidylglycerophosphatase and protein-tyrosine phosphatase 1 (PTPMT1, Q8WUK0); Cardiolipin synthase (CRLS1, Q9UJA2); Glycerol-3-phosphate acyltransferase

## Genes in the diagram
GPAM

## Metabolites
CDP-DG(16:0/22:5(7Z,10Z,13Z,16Z,19Z)); Clupanodonoyl-CoA; Coenzyme A; Cytidine monophosphate; Cytidine triphosphate; Dihydroxyacetone phosphate; Glycerol 3-phosphate; Hydrogen Ion; LysoPA(16:0/0:0); NAD; NADH; PA(16:0/22:5(7Z,10Z,13Z,16Z,19Z)); PG(16:0/16:0); PGP(16:0/22:5(7Z,10Z,13Z,16Z,19Z)); Phosphate; Pyrophosphate; Water

## References
PMID 16678169, PMID 21173190, PMID 22409430, PMID 16460752, PMID 24549054, PMID 7772607, PMID 14702039, PMID 17974005